bc1012 (lanl/metconsin): Glycine, serine and threonine metabolism
Organism: an organism or community that the file does not name
6 reactions and 4 genes.
The model file names no subsystems; reactions are grouped by the subsystem or pathway that their identifiers have in BiGG, VMH, KEGG or MetaCyc, so a group may be only a fragment of its pathway.

1. 3-Phospho-D-glycerate:NAD+ 2-oxidoreductase, EC 1.1.1.95
   NAD + 3-Phosphoglycerate <-> NADH + H+ + 3-Phosphonooxypyruvate  (cytosol)
   Genes: AOLJGMBJ_06053
   Rhea 12644; KEGG R01513; MetaNetX MNXR132639, MNXR102527

2. S-aminomethyldihydrolipoylprotein:(6S)-tetrahydrofolate aminomethyltransferase (ammonia-forming), EC 2.1.2.10
   Tetrahydrofolate + S-Aminomethyldihydrolipoylprotein -> NH3 + 5-10-Methylenetetrahydrofolate + Dihydrolipolprotein  (cytosol)
   Genes: AOLJGMBJ_01988
   Rhea 16948; KEGG R04125; MetaNetX MNXR142211, MNXR139249

3. D-Glycerate:NAD+ 2-oxidoreductase, EC 1.1.1.29, 1.1.1.81, 1.1.1.26
   NAD + Glycerate <-> NADH + H+ + Hydroxypyruvate  (cytosol)
   Genes: AOLJGMBJ_04664 and AOLJGMBJ_01532
   Rhea 17907; KEGG R01388; MetaNetX MNXR100325, MNXR141813

4. S-Adenosyl-L-methionine:glycine N-methyltransferase, EC 2.1.1.156, 2.1.1.162, 2.1.1.20
   Sarcosine + H+ + S-Adenosyl-homocysteine -> S-Adenosyl-L-methionine + Glycine  (cytosol)
   Rhea 19938, 19940; KEGG R00367; MetaNetX MNXR100391

5. Trimethylaminoacetate:L-homosysteine S-methyltransferase, EC 2.1.1.5
   BET + Homocysteine -> L-Methionine + Dimethylglycine  (cytosol)
   Rhea 22339, 22337; KEGG R02821; MetaNetX MNXR138111, MNXR96250

6. 5,10-Methylenetetrahydrofolate:glycine hydroxymethyltransferase, EC 2.1.2.1
   L-Serine + Tetrahydrofolate -> Glycine + 5-10-Methylenetetrahydrofolate + H2O  (cytosol)
   Rhea 15484; KEGG R00945; MetaNetX MNXR139018, MNXR141852

Genes: AOLJGMBJ_06053, AOLJGMBJ_01988, AOLJGMBJ_04664, AOLJGMBJ_01532